Phenylpropanoid biosynthesis in Microbulbifer mangrovi
Subsystem of 927787.3 (emmamglass/ProbioticsAndWomensHealth), a genome-scale metabolic model of Microbulbifer mangrovi. It holds 3 reactions and 13 genes.
The model file names no subsystems; reactions are grouped by the subsystem or pathway that their identifiers have in BiGG, VMH, KEGG or MetaCyc, so a group may be only a fragment of its pathway.
Gene identifiers with a prefix, such as salh:HMF8227_00894, appear to be sequence matches in KEGG and can belong to other species.

1. Beta-D-Glucosyl-2-Coumarinate Glucohydrolase, EC 3.2.1.21
   beta-D-Glucosyl-2-coumarinate + H2O <-> beta-D-Glucose + 2-Coumarinate  (cytosol)
   Genes: salh:HMF8227_00894 or now:GBF35_11770 or noa:BKM31_32915 or maga:Mag101_05405 or mhyd:GTQ55_15625 or mfol:DXT68_14260 or cai:Caci_3493 or maga:Mag101_00780 or mhyd:GTQ55_06840 or sur:STAUR_4376 or cell:CBR65_08560 or lpk:LACPI_0678

2. phenylacrylic acid decarboxylase, EC 4.1.1.-
   4-Coumarate + H+ -> 4-Vinylphenol + CO2  (cytosol)
   Genes: mhyd:GTQ55_13355

3. rxn02415, EC 4.1.1.-
   Caffeate + H+ -> 3,4-Dihydroxystyrene + CO2  (cytosol)
   Genes: mhyd:GTQ55_13355